Nucleotide Salvage Pathway in an organism or community that the file does not name
Subsystem of imIsor_annotated_hierarchical (weilandtd/flux-transfomer), a genome-scale metabolic model of an organism or community that the file does not name. It holds 21 reactions.
The model file names no subsystems; reactions are grouped by the subsystem or pathway that their identifiers have in BiGG, VMH, KEGG or MetaCyc, so a group may be only a fragment of its pathway.

1. Adenylate kinase, EC 2.7.4.3
   AMP + ATP => 2 ADP  (cytosol)

2. Adenosine kinase, EC 2.7.1.20, 2.7.1.74
   adenosine + ATP => ADP + AMP + H+  (cytosol)

3. Cytidylate kinase (CMP), EC 2.7.4.14, 2.7.4.25
   ATP + CMP => ADP + CDP  (cytosol)

4. Nucleoside-diphosphate kinase (ATP:CDP), EC 2.7.4.6
   ATP + CDP => ADP + CTP  (cytosol)

5. Nucleoside-triphosphatase (CTP), EC 3.6.1.15, 3.6.1.5
   CTP + H2O => CDP + H+ + phosphate  (cytosol)

6. Ribonucleoside-diphosphate reductase (CDP), EC 1.17.4.1
   CDP + TRX1 => dCDP + H2O + TRX1 disulphide  (cytosol)

7. Nucleoside-diphosphate kinase (ATP:dCDP), EC 2.7.4.6
   ATP + dCDP => ADP + dCTP  (cytosol)

8. Guanylate kinase (GMP:ATP), EC 2.7.4.8
   ATP + GMP => ADP + GDP  (cytosol)

9. Nucleoside-diphosphate kinase (ATP:GDP), EC 2.7.4.6
   ATP + GDP => ADP + GTP  (cytosol)

10. Nucleoside-diphosphate kinase (ATP:UDP), EC 2.7.4.6
   ATP + UDP => ADP + UTP  (cytosol)

11. Ribonucleoside-diphosphate reductase (ADP), EC 1.17.4.1
   ADP + TRX1 => dADP + H2O + TRX1 disulphide  (cytosol)

12. Nucleoside-diphosphate kinase (ATP:dADP), EC 2.7.4.6
   ATP + dADP => ADP + dATP  (cytosol)

13. Ribonucleoside-diphosphate reductase (GDP), EC 1.17.4.1
   GDP + TRX1 => dGDP + H2O + TRX1 disulphide  (cytosol)

14. Nucleoside-diphosphate kinase (ATP:dGDP), EC 2.7.4.6
   ATP + dGDP => ADP + dGTP  (cytosol)

15. Ribonucleoside-diphosphate reductase (UDP), EC 1.17.4.1
   TRX1 + UDP => dUDP + H2O + TRX1 disulphide  (cytosol)

16. Nucleoside-diphosphate kinase (ATP:dUDP), EC 2.7.4.6
   ATP + dUDP => ADP + dUTP  (cytosol)

17. DUTP diphosphatase, EC 3.6.1.-, 3.6.1.23, 3.6.1.9
   dUTP + H2O => dUMP + H+ + diphosphate  (cytosol)

18. Thymidylate synthase, EC 2.1.1.45
   dUMP + 5,10-methylenetetrahydrofolate => dihydrofolic acid + dTMP  (cytosol)

19. DTMP kinase, EC 2.7.4.12, 2.7.4.13, 2.7.4.9
   ATP + dTMP => ADP + dTDP  (cytosol)

20. Nucleoside-diphosphate kinase (ATP:dTDP), EC 2.7.4.6
   ATP + dTDP => ADP + dTTP  (cytosol)

21. UMP kinase, EC 2.7.4.14, 2.7.4.22, 2.7.4.4
   ATP + UMP => ADP + UDP  (cytosol)